. (ModelSEED/MicrobiomeNotebooks): archaetidylserine and archaetidylethanolamine biosynthesis
Organism: Parabacteroides merdae ATCC 43184
4 reactions.
The model file names no subsystems; reactions are grouped by the subsystem or pathway that their identifiers have in BiGG, VMH, KEGG or MetaCyc, so a group may be only a fragment of its pathway.

1. rxn44084_c0, EC 2.7.7.67
   (2S)-2,3-bis{[(3R,7R,11R)-3,7,11,15-tetramethylhexadecyl]oxy}propyl phosphate + CTP → PPi + 5'-O-[({[(2S)-2,3-bis{[(3R,7R,11R)-3,7,11,15-tetramethylhexadecyl]oxy}propoxy]phosphinato}oxy)phosphinato]cytidine  (cytosol)

2. rxn41413_c0, EC 2.7.8.38
   L-Serine + 5'-O-[({[(2S)-2,3-bis{[(3R,7R,11R)-3,7,11,15-tetramethylhexadecyl]oxy}propoxy]phosphinato}oxy)phosphinato]cytidine → CMP + H+ + (2S,8S,13R,17R,21R)-2-azaniumyl-13,17,21,25-tetramethyl-5-oxido-8-{[(3R,7R,11R)-3,7,11,15-tetramethylhexadecyl]oxy}-4,6,10-trioxa-5-phosphahexacosan-1-oate 5-oxide  (cytosol)

3. rxn45998_c0
   H+ + (2S,8S,13R,17R,21R)-2-azaniumyl-13,17,21,25-tetramethyl-5-oxido-8-{[(3R,7R,11R)-3,7,11,15-tetramethylhexadecyl]oxy}-4,6,10-trioxa-5-phosphahexacosan-1-oate 5-oxide → CO2 + 2,3-O-phytanyl-sn-glycero-1-phosphoethanolamine  (cytosol)

4. archaetidylserine decarboxylase
   H+ + (2S,8S,12E,16E,20E)-2-azaniumyl-13,17,21,25-tetramethyl-5-oxido-8-{[(2E,6E,10E)-3,7,11,15-tetramethylhexadeca-2,6,10,14-tetraen-1-yl]oxy}-4,6,10-trioxa-5-phosphahexacosa-12,16,20,24-tetraen-1-oate 5-oxide → CO2 + 2,3-bis-O-geranylgeranyl-sn-glycero-1-phosphoethanolamine  (cytosol)